1134454.3 (emmamglass/PATHGENN): Glyoxylate and dicarboxylate metabolism
Organism: Cutibacterium acnes HL096PA1
11 reactions and 23 genes.
The model file names no subsystems; reactions are grouped by the subsystem or pathway that their identifiers have in BiGG, VMH, KEGG or MetaCyc, so a group may be only a fragment of its pathway.
Identifiers like pak:HMPREF0675_3412 are KEGG genes, often of other species, which seem to stand in for this genome's matching genes.

- 4-Hydroxy-2-oxoglutarate ⇌ Glyoxalate + Pyruvate in the cytosol. 2-Keto-4-Hydroxyglutaric Aldolase (EC 4.1.3.16, 4.1.3.42), encoded by pak:HMPREF0675_3412 or pak:HMPREF0675_5194.
- NAD + Glycolate ⇌ NADH + Glyoxalate + H+ in the cytosol. Glycolate dehydrogenase (NAD) (EC 1.1.1.26, 1.1.1.29, 1.1.99.14), encoded by pak:HMPREF0675_5326.
- 2-Phosphoglycolate + H2O → Glycolate + Phosphate in the cytosol. Phosphoglycolate Phosphatase, Glyoxysomal (EC 3.1.3.18), encoded by cgy:CGLY_10085.
- O2 + Glycolate → H2O2 + Glyoxalate in the cytosol. (S)-2-Hydroxy-Acid Oxidase (EC 1.1.3.15), encoded by pak:HMPREF0675_3844 or ftc:DA46_2021 or dsa:Desal_2571.
- Oxalate + H+ → CO2 + Formate in the cytosol. Oxalate Decarboxylase (EC 4.1.1.2), encoded by sno:Snov_3533.
- NAD + Formate → NADH + CO2 in the cytosol. Nad+ Oxidoreductase (EC 1.17.1.9, 1.2.1.2), encoded by pfla:Pflav_032410 or dsf:UWK_01281 or ttr:Tter_1538.
- H2O + 10-Formyltetrahydrofolate ⇌ Formate + H+ + Tetrahydrofolate in the cytosol. Formyltetrahydrofolate Hydrolase (EC 3.5.1.10), encoded by pac:PPA1739.
- Tetrahydrofolate + NAD + Glycine ⇌ NADH + CO2 + NH3 + 5-10-Methylenetetrahydrofolate in the cytosol. Aminomethyltransferase (EC 1.4.4.2, 1.8.1.4, 2.1.2.10), encoded by mac:MA_1652 or naj:B1756_10535 or pak:HMPREF0675_3812 or dru:Desru_3401 or pak:HMPREF0675_3810 or pak:HMPREF0675_4290 or pak:HMPREF0675_4146 or pak:HMPREF0675_3811.
- Ethylmalonyl-CoA ⇌ (2R)-ethylmalonyl-CoA in the cytosol. (2S)-ethylmalonyl-CoA epimerase (EC 5.1.99.1), encoded by pak:HMPREF0675_4166.
- (R)-3-Hydroxybutanoyl-CoA ⇌ H2O + Crotonyl-CoA in the cytosol. (3R)-3-Hydroxybutanoyl-CoA hydro-lyase (EC 4.2.1.55), encoded by afw:Anae109_2677.
- 2 H2O2 → 2 H2O + O2 in the cytosol. CAT (EC 1.11.1.21, 1.11.1.6), encoded by pach:PAGK_0097.

Genes: mac:MA_1652, naj:B1756_10535, pak:HMPREF0675_3812, dru:Desru_3401, pak:HMPREF0675_3810, pak:HMPREF0675_4290, pak:HMPREF0675_4146, pak:HMPREF0675_3811, pak:HMPREF0675_3412, pak:HMPREF0675_5194, cgy:CGLY_10085, sno:Snov_3533, pak:HMPREF0675_3844, ftc:DA46_2021, dsa:Desal_2571, pak:HMPREF0675_4166, pfla:Pflav_032410, dsf:UWK_01281, ttr:Tter_1538, pac:PPA1739, afw:Anae109_2677, pach:PAGK_0097, pak:HMPREF0675_5326